One subsystem of KBase model GCF_000517605.1, a genome-scale metabolic model of Rhizobium leguminosarum bv. trifolii WSM1689: 10 reactions and 7 genes.
The model file names no subsystems; reactions are grouped by the subsystem or pathway that their identifiers have in BiGG, VMH, KEGG or MetaCyc, so a group may be only a fragment of its pathway.

1. L-2-Aminoadipate:2-oxoglutarate aminotransferase, EC 2.6.1.39
   2-Oxoglutarate + L-2-Aminoadipate ⇌ L-Glutamate + 2-Oxoadipate  (cytosol)
   Genes: RLEG3_RS13695
   KEGG R01939

2. rxn03012, EC 3.5.99.-
   L-2-Amino-6-oxopimelate → H2O + H+ + tetrahydrodipicolinate  (cytosol)
   KEGG R04336

3. Acetyl-CoA:L-2,3,4,5-tetrahydrodipicolinate N2-acetyltransferase, EC 2.3.1.89
   H2O + Acetyl-CoA + tetrahydrodipicolinate ⇌ CoA + L-2-Acetamido-6-oxopimelate  (cytosol)
   Genes: RLEG3_RS24695
   KEGG R04364

4. Succinyl-CoA:2,3,4,5-tetrahydropyridine-2,6-dicarboxylate N-succinyltransferase, EC 2.3.1.117
   CoA + N-Succinyl-L-2-amino-6-oxopimelate → H2O + Succinyl-CoA + tetrahydrodipicolinate  (cytosol)
   Genes: RLEG3_RS00330
   KEGG R04365

5. N-Succinyl-LL-2,6-diaminoheptanedioate amidohydrolase, EC 3.5.1.18
   H2O + N-Succinyl-L-2,6-diaminopimelate ⇌ Succinate + LL-2,6-Diaminopimelate  (cytosol)
   Genes: RLEG3_RS00325
   KEGG R02734

6. LL-2,6-Diaminoheptanedioate 2-epimerase, EC 5.1.1.7
   LL-2,6-Diaminopimelate ⇌ meso-2,6-Diaminopimelate  (cytosol)
   Genes: RLEG3_RS20530
   KEGG R02735

7. UDP-N-acetylmuramoyl-L-alanyl-D-glutamate:(L)-meso-2,6-diaminoheptanedioate gamma-ligase (ADP-forming), EC 6.3.2.13
   ATP + meso-2,6-Diaminopimelate + UDP-N-acetylmuramoyl-L-alanyl-D-glutamate → ADP + Phosphate + H+ + UDP-N-acetylmuramoyl-L-alanyl-D-gamma-glutamyl-meso-2-6-diaminopimelate  (cytosol)
   Genes: RLEG3_RS14320
   KEGG R02788

8. UDP-N-acetylmuramoyl-L-alanyl-D-glutamyl-meso-2,6-diaminoheptanedioate:D-alanyl-D-alanine ligase(ADP-forming), EC 6.3.2.10, 6.3.2.15
   ATP + Ala-Ala + UDP-N-acetylmuramoyl-L-alanyl-D-gamma-glutamyl-meso-2-6-diaminopimelate → ADP + Phosphate + H+ + UDP-N-acetylmuramoyl-L-alanyl-D-glutamyl-6-carboxy-L-lysyl-D-alanyl- D-alanine  (cytosol)
   KEGG R04617

9. meso-2,6-diaminoheptanedioate carboxy-lyase (L-lysine-forming), EC 4.1.1.20
   H+ + meso-2,6-Diaminopimelate → CO2 + L-Lysine  (cytosol)
   Genes: RLEG3_RS19620
   KEGG R00451

10. 2,3,4,5-Tetrahydrodipicolinate:NADP+ oxidoreductase, EC 1.3.1.26
   NADPH + H+ + Dihydrodipicolinate → NADP + tetrahydrodipicolinate  (cytosol)
   KEGG R04199

Subsystem: Lysine biosynthesis